# De Novo Triacylglycerol Biosynthesis TG(8:0/a-25:0/i-19:0) (SMP0106577, PW107618)

Organism: Rattus norvegicus
Category: Metabolic

## Description
A triglyceride (TG, triacylglycerol, TAG, or triacylglyceride) is an ester derived from glycerol and three fatty acids. Triglycerides are the main constituents of body fat in humans and other animals, as well as vegetable fat. They are also present in the blood to enable the bidirectional transference of adipose fat and blood glucose from the liver, and are a major component of human skin oils (Wikipedia). De novo biosynthesis of triglycerides is also known as the phosphatidic acid pathway, and it is mainly associated with the liver and adipose tissue. All membrane-localized enzymes are coloured dark green in the image. First, dihydroxyacetone phosphate (or glycerone phosphate) from glycolysis is used by the cytosolic enzyme glycerol-3-phosphate dehydrogenase [NAD(+)] to synthesize sn-glycerol 3-phosphate. Second, the mitochondrial outer membrane enzyme glycerol-3-phosphate acyltransferase esterifies an acyl-group to the sn-1 position of sn-glycerol 3-phosphate to form 1-acyl-sn-glycerol 3-phosphate (lysophosphatidic acid or LPA). The next three steps are localized to the endoplasmic reticulum membrane. The enzyme 1-acyl-sn-glycerol-3-phosphate acyltransferase converts LPA into phosphatidic acid (1,2-diacyl-sn-glycerol 3-phosphate) by esterifying an acyl-group to the sn-2 position of the glycerol backbone. Next, magnesium-dependent phosphatidate phosphatase catalyzes the conversion of phosphatidic acid into diacylglycerol. Last, the enzyme diacylglycerol O-acyltransferase synthesizes triacylglycerol from diacylglycerol and a fatty acyl-CoA.

## Reactions and transport
1. NADH + Dihydroxyacetone phosphate + Hydrogen Ion => NAD + Glycerol 3-phosphate; catalyst: Glycerol-3-phosphate dehydrogenase [NAD(+)], cytoplasmic (Gpd1l)
2. Octanoyl-CoA + Glycerol 3-phosphate => Coenzyme A + LPA(8:0/0:0); catalyst: Glycerol-3-phosphate acyltransferase 2, mitochondrial (Gpat2)
3. Transport: LPA(8:0/0:0) [Mitochondrial Outer Membrane] => LPA(8:0/0:0) [Endoplasmic Reticulum Membrane]
4. LPA(8:0/0:0) + Anteisopentacosanoyl-CoA => Coenzyme A + PA(8:0/a-25:0); catalyst: 1-acylglycerol-3-phosphate O-acyltransferase 1
5. PA(8:0/a-25:0) + Water => DG(8:0/a-25:0/0:0) + Phosphate; catalyst: Lipin 2
6. Isononadecanoyl-CoA + DG(8:0/a-25:0/0:0) => TG(8:0/a-25:0/i-19:0) + Coenzyme A; catalyst: Diacylglycerol O-acyltransferase (Dgat1)

## Linked pathways
Glycolysis via Dihydroxyacetone phosphate

## Proteins
Glycerol-3-phosphate dehydrogenase [NAD(+)] (Gpd1l, D3ZAP9); Glycerol-3-phosphate acyltransferase 2, mitochondrial (Gpat2, D3ZI76); 1-acylglycerol-3-phosphate O-acyltransferase 1; Lipin 2; Diacylglycerol O-acyltransferase 1 (Dgat1, Q9ERM3)

## Metabolites
Anteisopentacosanoyl-CoA; Coenzyme A; DG(8:0/a-25:0/0:0); Dihydroxyacetone phosphate; Glycerol 3-phosphate; Hydrogen Ion; Isononadecanoyl-CoA; LPA(8:0/0:0); NAD; NADH; Octanoyl-CoA; PA(8:0/a-25:0); Phosphate; TG(8:0/a-25:0/i-19:0); Water